# D-Amino acid metabolism - Rhizobium sp. Y9
KEGG pathway rhiy00470
Organism: Rhizobium sp. Y9 (Prokaryotes > Bacteria > Alphaproteobacteria > Rhizobium)
The steps and any description are KEGG's general ones. This genome's genes are matched to them by orthology.
Only part of this genome's gene assignments is listed here.
Class: Metabolism > Metabolism of other amino acids

[Hydroxyproline degradation, trans-4-hydroxy-L-proline => 2-oxoglutarate (module M00948, partly present)]
Step 1: Hydroxyproline <=> cis-4-Hydroxy-D-proline. Reaction R03296.
Step 2: cis-4-Hydroxy-D-proline => 1-Pyrroline-4-hydroxy-2-carboxylate. Reaction R11428.
Step 3: 1-Pyrroline-4-hydroxy-2-carboxylate => 2,5-Dioxopentanoate. 1-Pyrroline-4-hydroxy-2-carboxylate + H2O <=> 2,5-Dioxopentanoate + Ammonia (R02280, EC 3.5.4.22). Catalysed by 1-pyrroline-4-hydroxy-2-carboxylate deaminase: BLX90_21775.
Step 4: 2,5-Dioxopentanoate => 2-Oxoglutarate. 2,5-Dioxopentanoate + NADP+ + H2O <=> 2-Oxoglutarate + NADPH + H+ (R00264, EC 1.2.1.26). Catalysed by 2,5-dioxopentanoate dehydrogenase: BLX90_20950.

[Further reactions]
* D-Ornithine <=> 5-Amino-2-oxopentanoic acid. D-Ornithine + 2-Oxo acid <=> 5-Amino-2-oxopentanoic acid + D-Amino acid (R02459, EC 2.6.1.21). Catalysed by D-alanine transaminase: BLX90_10025.
* D-Arginine <=> 5-Guanidino-2-oxopentanoate. D-Arginine + 2-Oxo acid <=> 5-Guanidino-2-oxopentanoate + D-Amino acid (R02924, EC 2.6.1.21). Catalysed by D-alanine transaminase: BLX90_10025.
* L-Alanine <=> D-Alanine (R00401, EC 5.1.1.1). Catalysed by alanine racemase: BLX90_03670, BLX90_20760.
* D-Alanine <=> Pyruvate. D-Alanine + 2-Oxoglutarate <=> Pyruvate + D-Glutamate (R01148, EC 2.6.1.21). Catalysed by D-alanine transaminase: BLX90_10025.
* D-Alanine => D-Alanyl-D-alanine. ATP + 2 D-Alanine <=> ADP + Orthophosphate + D-Alanyl-D-alanine (R01150, EC 6.3.2.4). Catalysed by D-alanine-D-alanine ligase: BLX90_08050.
* D-Alanine <=> Pyruvate. D-Amino acid + Pyruvate <=> 2-Oxo acid + D-Alanine (R01344, EC 2.6.1.21). Catalysed by D-alanine transaminase: BLX90_10025.
* L-Aspartate <=> D-Aspartate (R00491, EC 5.1.1.13). Catalysed by aspartate racemase: BLX90_19100.
* D-Glutamine => D-Glutamate. D-Glutamine + H2O <=> D-Glutamate + Ammonia (R01579, EC 3.5.1.2). Catalysed by glutaminase: BLX90_07105; phosphoribosylformylglycinamidine synthase subunit PurQ / glutaminase: BLX90_07035.
* D-Glutamate => UDP-N-acetylmuramoyl-L-alanyl-D-glutamate. ATP + UDP-N-acetylmuramoyl-L-alanine + D-Glutamate <=> ADP + Orthophosphate + UDP-N-acetylmuramoyl-L-alanyl-D-glutamate (R02783, EC 6.3.2.9). Catalysed by UDP-N-acetylmuramoylalanine--D-glutamate ligase: murD (BLX90_08080).
* N-Acetyl-D-glutamate <=> N-Acetyl-L-glutamate (R13097, EC 5.1.1.25). Catalysed by L-Ala-D/L-Glu epimerase / N-acetyl-D-glutamate racemase: BLX90_06095.
* L-Glutamate <=> D-Glutamate (R00260, EC 5.1.1.3). Catalysed by glutamate racemase: BLX90_07150.
* D-Phenylalanine => Phenylpyruvate. D-Phenylalanine + H2O + Quinone <=> Phenylpyruvate + Ammonia + Hydroquinone (R01374, EC 1.4.5.1). Catalysed by D-amino-acid dehydrogenase: BLX90_20755.
* D-Phenylalanine <=> Phenylpyruvate. D-Phenylalanine + 2-Oxoglutarate <=> Phenylpyruvate + D-Glutamate (R01582, EC 2.6.1.21). Catalysed by D-alanine transaminase: BLX90_10025.
* LL-2,6-Diaminoheptanedioate <=> meso-2,6-Diaminoheptanedioate (R02735, EC 5.1.1.7). Catalysed by diaminopimelate epimerase: BLX90_10965.
* meso-2,6-Diaminoheptanedioate => L-Lysine. meso-2,6-Diaminoheptanedioate <=> L-Lysine + CO2 (R00451, EC 4.1.1.20). Catalysed by diaminopimelate decarboxylase: BLX90_06225, BLX90_16210.
* D-Lysine => 6-Amino-2-oxohexanoate. D-Lysine + 2-Oxo acid <=> 6-Amino-2-oxohexanoate + D-Amino acid (R02851, EC 2.6.1.21). Catalysed by D-alanine transaminase: BLX90_10025.
